1798.4 (emmamglass/ProbioticsAndWomensHealth): Glyoxylate and dicarboxylate metabolism
Organism: Mycobacterium triviale
12 reactions and 30 genes.
The model file names no subsystems; reactions are grouped by the subsystem or pathway that their identifiers have in BiGG, VMH, KEGG or MetaCyc, so a group may be only a fragment of its pathway.
Gene identifiers with a prefix, such as mkr:MKOR_03370, appear to be sequence matches in KEGG and can belong to other species.

1. Formyltetrahydrofolate Hydrolase, EC 3.5.1.10
   10-Formyltetrahydrofolate + H2O <=> Formate + H+ + Tetrahydrofolate  (cytosol)
   Genes: mkr:MKOR_03370

2. Nad+ Oxidoreductase, EC 1.17.1.9, 1.2.1.2
   NAD + Formate => NADH + CO2  (cytosol)
   Genes: mkr:MKOR_18710 or dsf:UWK_01281 or mkr:MKOR_18690 or rlb:RLEG3_30720 or mkr:MKOR_18700 or mkr:MKOR_35550

3. Aminomethyltransferase, EC 1.4.4.2, 1.8.1.4, 2.1.2.10
   Glycine + Tetrahydrofolate + NAD <=> 5-10-Methylenetetrahydrofolate + NADH + CO2 + NH3  (cytosol)
   Genes: gsb:GSUB_12350 or mjd:JDM601_1921 or mkr:MKOR_25620 or cthm:CFE_2278 or mjd:JDM601_1926 or mym:A176_000558 or mkr:MKOR_05130

4. CAT, EC 1.11.1.21, 1.11.1.6
   2 H2O2 => 2 H2O + O2  (cytosol)
   Genes: mthn:4412656_04451 or mkr:MKOR_31860 or mkr:MKOR_20830 or acta:C1701_20785

5. Phosphoglycolate Phosphatase, Glyoxysomal, EC 3.1.3.18
   2-Phosphoglycolate + H2O => Phosphate + Glycolate  (cytosol)
   Genes: mgo:AFA91_18560 or cgy:CGLY_10085

6. Glycolate dehydrogenase (NAD), EC 1.1.1.26, 1.1.1.29, 1.1.99.14
   Glycolate + NAD <=> Glyoxalate + NADH + H+  (cytosol)
   Genes: mfj:MFLOJ_30330

7. ICL, EC 4.1.3.1
   D-threo-Isocitric acid <=> Succinate + Glyoxalate  (cytosol)
   Genes: mjd:JDM601_0458 or mkr:MKOR_07500

8. (S)-2-Hydroxy-Acid Oxidase, EC 1.1.3.15
   O2 + Glycolate => H2O2 + Glyoxalate  (cytosol)
   Genes: chl:Chy400_1255 or mter:4434518_01174

9. Oxalate Decarboxylase, EC 4.1.1.2
   H+ + Oxalate => CO2 + Formate  (cytosol)
   Genes: msao:MYCSP_22205

10. rxn03440, EC 4.2.1.148
   L-erythro-3-Methylmalyl-CoA <=> H2O + Mesaconyl-CoA  (cytosol)
   Genes: cza:CYCME_1214

11. (3R)-3-Hydroxybutanoyl-CoA hydro-lyase, EC 4.2.1.55
   (R)-3-Hydroxybutanoyl-CoA <=> H2O + Crotonyl-CoA  (cytosol)
   Genes: mxa:MXAN_3019 or dwd:DSCW_55620

12. (2S)-ethylmalonyl-CoA epimerase, EC 5.1.99.1
   Ethylmalonyl-CoA <=> (2R)-ethylmalonyl-CoA  (cytosol)
   Genes: mkr:MKOR_08520

Genes: mfj:MFLOJ_30330, gsb:GSUB_12350, mjd:JDM601_1921, mkr:MKOR_25620, cthm:CFE_2278, mjd:JDM601_1926, mym:A176_000558, mkr:MKOR_05130, mkr:MKOR_18710, dsf:UWK_01281, mkr:MKOR_18690, rlb:RLEG3_30720, mkr:MKOR_18700, mkr:MKOR_35550, mkr:MKOR_03370, mthn:4412656_04451, mkr:MKOR_31860, mkr:MKOR_20830, acta:C1701_20785, mgo:AFA91_18560, cgy:CGLY_10085, msao:MYCSP_22205, cza:CYCME_1214, mjd:JDM601_0458, mkr:MKOR_07500, mxa:MXAN_3019, dwd:DSCW_55620, chl:Chy400_1255, mter:4434518_01174, mkr:MKOR_08520